Cardiolipin Biosynthesis CL(14:0/i-14:0/18:0/18:0) (SMP0203017, PW204710)

Organism: Homo sapiens
Category: Metabolic

Description:
Cardiolipin (CL) is an important component of the inner mitochondrial membrane where it constitutes about 20% of the total lipid composition. It is essential for the optimal function of numerous enzymes that are involved in mitochondrial energy metabolism (Wikipedia). Cardiolipin biosynthesis occurs mainly in the mitochondria, but there also exists an alternative synthesis route for CDP-diacylglycerol that takes place in the endoplasmic reticulum. This second route may supplement this pathway. All membrane-localized enzymes are coloured dark green in the image. First, dihydroxyacetone phosphate (or glycerone phosphate) from glycolysis is used by the cytosolic enzyme glycerol-3-phosphate dehydrogenase [NAD(+)] to synthesize sn-glycerol 3-phosphate. Second, the mitochondrial outer membrane enzyme glycerol-3-phosphate acyltransferase esterifies an acyl-group to the sn-1 position of sn-glycerol 3-phosphate to form 1-acyl-sn-glycerol 3-phosphate (lysophosphatidic acid or LPA). Third, the enzyme 1-acyl-sn-glycerol-3-phosphate acyltransferase converts LPA into phosphatidic acid (PA or 1,2-diacyl-sn-glycerol 3-phosphate) by esterifying an acyl-group to the sn-2 position of the glycerol backbone. PA is then transferred to the inner mitochondrial membrane to continue cardiolipin synthesis. Fourth, magnesium-dependent phosphatidate cytidylyltransferase catalyzes the conversion of PA into CDP-diacylglycerol. Fifth, CDP-diacylglycerol--glycerol-3-phosphate 3-phosphatidyltransferase synthesizes phosphatidylglycerophosphate (PGP). Sixth, phosphatidylglycerophosphatase and protein-tyrosine phosphatase dephosphorylates PGP to form phosphatidylglycerol (PG). Last, cardiolipin synthase catalyzes the synthesis of cardiolipin by transferring a phosphatidyl group from a second CDP-diacylglycerol to PG. It requires a divalent metal cation cofactor.

Reactions among these elements:
1. Dihydroxyacetone phosphate + NADH => Glycerol 3-phosphate + NAD; enzyme: Glycerol-3-phosphate dehydrogenase [NAD(+)], cytoplasmic (GPD1)
2. Tetradecanoyl-CoA  + Glycerol 3-phosphate => Coenzyme A + LysoPA(14:0/0:0); enzyme: Glycerol-3-phosphate acyltransferase (GPAM), glycerol-3-phosphate acyltransferase

Proteins:
Glycerol-3-phosphate dehydrogenase [NAD(+)], cytoplasmic (GPD1, P21695); 1-Acyl-sn-glycerol-3-phosphate acyltransferase epsilon (AGPAT5, Q9NUQ2); Phosphatidate cytidylyltransferase 2 (CDS2, O95674); CDP-diacylglycerol--glycerol-3-phosphate 3-phosphatidyltransferase, mitochondrial (PGS1, Q32NB8); Phosphatidylglycerophosphatase and protein-tyrosine phosphatase 1 (PTPMT1, Q8WUK0); Cardiolipin synthase (CRLS1, Q9UJA2); Glycerol-3-phosphate acyltransferase

Genes in the diagram:
GPAM

Metabolites:
CDP-DG(18:0/18:0); Coenzyme A; Cytidine monophosphate; Cytidine triphosphate; Dihydroxyacetone phosphate; Glycerol 3-phosphate; Hydrogen Ion; Isotetradecanoyl-CoA; LysoPA(14:0/0:0); NAD; NADH; PG(16:0/16:0); Phosphate; Pyrophosphate; Tetradecanoyl-CoA ; Water

References:
PMID 16678169, PMID 21173190, PMID 22409430, PMID 16460752, PMID 24549054, PMID 7772607, PMID 14702039, PMID 17974005